Pathway: Nitrogen cycle - Microbacterium galbinum
KEGG pathway mgab01310
Organism: Microbacterium galbinum (Prokaryotes > Bacteria > Actinomycetota > Microbacterium)
Derived from the reference map by orthology, which does not show that the pathway is active here.
Only part of this genome's gene assignments is listed here.
Class: Pathway map

[Reactions]
Nitrite => Ammonia. Ammonia + 3 NAD+ + 2 H2O <=> Nitrite + 3 NADH + 3 H+ (R00787, EC 1.7.1.15). Catalysed by nitrite reductase (NADH) large subunit: nirB (KV396_05770).
